AUG15_reduced_model_CF_ZeLa_P6_Bio146 (LewisLabUCSD/iCHO3K): GLYCOSYLPHOSPHATIDYLINOSITOL-ANCHOR BIOSYNTHESIS
Organism: an organism or community that the file does not name
5 reactions and 5 genes.

reaction | equation | compartment | EC | gene rule | PMID
GlcN-acylPI mannosyltransferase, endoplasmic reticulum | dolichyl phosphate d-mannose + glucosaminyl-acylphosphatidylinositol -> H+ + dolichyl phosphate(2-) + mannosyl-glucosaminyl-acylphosphatidylinositiol (h2) | endoplasmic reticulum | - | Pigm and Pigx | -
H2 mannosyltransferase, endoplasmic reticulum | dolichyl phosphate d-mannose + mannosyl-glucosaminyl-acylphosphatidylinositiol (h2) -> H+ + dolichyl phosphate(2-) + dimannosyl-glucosaminyl-acylphosphatidylinositol (h3) | endoplasmic reticulum | - | Pigv | -
H3 mannosyltransferase, endoplasmic reticulum | dolichyl phosphate d-mannose + dimannosyl-glucosaminyl-acylphosphatidylinositol (h3) -> H+ + dolichyl phosphate(2-) + trimannosyl-glucosaminyl-acylphosphatidylinositol (h4) | endoplasmic reticulum | - | Pigb | -
H5 mannosyltransferase, endoplasmic reticulum | dolichyl phosphate d-mannose + phosphoethanolaminyl-mannosyl-glucosylaminyl-acylphosphatidylinositol (h5) -> H+ + dolichyl phosphate(2-) + (mannosyl),(phosphoethanolaminyl)-mannosyl-glucosylaminyl-acylphosphatidylinositol (b) | endoplasmic reticulum | - | Pigv | -
B mannosyltransferase, endoplasmic reticulum | dolichyl phosphate d-mannose + (mannosyl),(phosphoethanolaminyl)-mannosyl-glucosylaminyl-acylphosphatidylinositol (b) -> H+ + dolichyl phosphate(2-) + (dimannosyl),(phosphoethanolaminyl)-mannosyl-glucosylaminyl-acylphosphatidylinositol (h6) | endoplasmic reticulum | - | Pigb or Alg3 | -

Genes: Pigb, Alg3, Pigm, Pigx, Pigv